Path2Models BMID000000141096: Fluorobenzoate degradation
Organism: Acinetobacter baumannii (strain AB0057)
13 reactions and 7 genes.
The model assigns no subsystems; reactions are grouped by the KEGG pathway of their KEGG reaction, so a group may be only a fragment of its pathway. Arrows are two-way because the pipeline did not curate directions.

- H2O + 5-Fluoromuconolactone ⇌ 2 H(+) + maleylacetate + fluoride in the intracellular. 5-fluoromuconolactone lactonohydrolase (EC 3.1.1.45), encoded by AB57_1970. KEGG R08120.
- H2O + 4-Fluoromuconolactone ⇌ 2 H(+) + maleylacetate + fluoride in the intracellular. 4-fluoromuconolactone lactonohydrolase (EC 3.1.1.45), encoded by AB57_1970. KEGG R08121.
- 2 H(+) + 2-fluoromuconate ⇌ dioxygen + 3-fluorocatechol in the intracellular. 3-fluorocatechol:oxygen 1,2-oxidoreductase (EC 1.13.11.1), encoded by AB57_2181. KEGG R08114.
- H(+) + NAD(+) + 3-Fluorocyclohexadiene-cis,cis-1,2-diol-1-carboxylate ⇌ H(+) + NADH(2-) + CO(2) + 3-fluorocatechol in the intracellular. 3-fluorocyclohexadiene-cis,cis-1,2-diol-1-carboxylate:NAD+oxidoreductase (decarboxylating) (EC 1.3.1.25), encoded by AB57_1347. KEGG R08111.
- H(+) + NAD(+) + 4-Fluorocyclohexadiene-cis,cis-1,2-diol-1-carboxylate ⇌ H(+) + NADH(2-) + CO(2) + 4-Fluorocatechol in the intracellular. 4-fluorocyclohexadiene-cis,cis-1,2-diol-1-carboxylate:NAD+oxidoreductase (decarboxylating) (EC 1.3.1.25), encoded by AB57_1347. KEGG R08113.
- H(+) + NAD(+) + 5-Fluorocyclohexadiene-cis,cis-1,2-diol-1-carboxylate ⇌ H(+) + NADH(2-) + CO(2) + 4-Fluorocatechol in the intracellular. 5-Fluorocyclohexadiene-cis,cis-1,2-diol-1-carboxylate:NAD+oxidoreductase (decarboxylating) (EC 1.3.1.25), encoded by AB57_1347. KEGG R08112.
- 2 H(+) + 3-Fluoro-cis,cis-muconate ⇌ dioxygen + 4-Fluorocatechol in the intracellular. 4-fluorocatechol:oxygen 1,2-oxidoreductase (EC 1.13.11.1), encoded by AB57_2181. KEGG R08115.
- H(+) + NADH(2-) + dioxygen + 3-fluorobenzoate ⇌ NAD(+) + 5-Fluorocyclohexadiene-cis,cis-1,2-diol-1-carboxylate in the intracellular. 3-fluorobenzoate,NADH:oxygen oxidoreductase (1,2-hydroxylating) (EC 1.14.12.10), encoded by AB57_1348 or AB57_1349 or AB57_1350. KEGG R08109.
- H(+) + NADH(2-) + dioxygen + 4-fluorobenzoate ⇌ NAD(+) + 4-Fluorocyclohexadiene-cis,cis-1,2-diol-1-carboxylate in the intracellular. 4-fluorobenzoate,NADH:oxygen oxidoreductase (1,2-hydroxylating) (EC 1.14.12.10), encoded by AB57_1348 or AB57_1349 or AB57_1350. KEGG R08110.
- H(+) + NADH(2-) + dioxygen + 2-fluorobenzoate ⇌ NAD(+) + 2-Fluorocyclohexadiene-cis,cis-1,2-diol-1-carboxylate in the intracellular. 2-fluorobenzoate,NADH:oxygen oxidoreductase (1,2-hydroxylating) (EC 1.14.12.10), encoded by AB57_1348 or AB57_1349 or AB57_1350. KEGG R08100.
- H(+) + NADH(2-) + dioxygen + 2-fluorobenzoate ⇌ NAD(+) + 6-Fluorocyclohexadiene-cis,cis-1,2-diol-1-carboxylate in the intracellular. 2-fluorobenzoate,NADH:oxygen oxidoreductase (1,2-hydroxylating) (EC 1.14.12.10), encoded by AB57_1348 or AB57_1349 or AB57_1350. KEGG R08101.
- H(+) + NADH(2-) + dioxygen + 3-fluorobenzoate ⇌ NAD(+) + 3-Fluorocyclohexadiene-cis,cis-1,2-diol-1-carboxylate in the intracellular. 3-fluorobenzoate,NADH:oxygen oxidoreductase (1,2-hydroxylating) (EC 1.14.12.10), encoded by AB57_1348 or AB57_1349 or AB57_1350. KEGG R08108.
- H(+) + 3-Fluoro-cis,cis-muconate ⇌ 4-Fluoromuconolactone in the intracellular. 4-fluoromuconolactone lyase (decyclizing) (EC 5.5.1.1), encoded by AB57_2179. KEGG R08116.

Genes: AB57_1970, AB57_2181, AB57_1348, AB57_1349, AB57_1350, AB57_1347, AB57_2179